One subsystem of 48467.0 (lanl/friendlyNets), a genome-scale metabolic model of Prosthecobacter debontii: 13 reactions and 13 genes.
The model file names no subsystems; reactions are grouped by the subsystem or pathway that their identifiers have in BiGG, VMH, KEGG or MetaCyc, so a group may be only a fragment of its pathway.

1. Pyruvate:carbon-dioxide ligase (ADP-forming), EC 6.4.1.1
   ATP + Pyruvate + H2CO3 => ADP + Phosphate + Oxaloacetate + H+  (cytosol)
   Genes: SKA90154.1

2. (S)-malate:NAD+ oxidoreductase, EC 1.1.1.299, 1.1.1.37
   L-Malate + NAD <=> NADH + Oxaloacetate + H+  (cytosol)
   Genes: SKA85622.1

3. acetyl-CoA:oxaloacetate C-acetyltransferase (thioester-hydrolysing), EC 2.3.3.1, 2.3.3.16, 2.3.3.3
   H2O + Acetyl-CoA + Oxaloacetate => CoA + H+ + Citrate  (cytosol)
   Genes: SKA92431.1

4. citrate hydro-lyase (cis-aconitate-forming), EC 4.2.1.3, 4.2.1.4
   Citrate <=> H2O + cis-Aconitate  (cytosol)
   Genes: SKB08587.1

5. isocitrate hydro-lyase (cis-aconitate-forming), EC 4.2.1.3
   Isocitrate <=> cis-Aconitate + H2O  (cytosol)
   Genes: SKB08587.1

6. Succinate:CoA ligase (ADP-forming), EC 6.2.1.5
   ATP + CoA + Succinate => ADP + Phosphate + Succinyl-CoA  (cytosol)
   Genes: SKA89152.1 and SKB07681.1

7. succinyl-CoA:enzyme N6-(dihydrolipoyl)lysine S-succinyltransferase, EC 2.3.1.61
   Succinyl-CoA + Dihydrolipoamide <=> CoA + S-Succinyldihydrolipoamide  (cytosol)
   Genes: SKB03828.1

8. 3-Carboxy-1-hydroxypropyl-ThPP:lipoamde, EC 1.2.4.2
   3-Carboxy-1-hydroxypropyl-ThPP + Lipoamide <=> S-Succinyldihydrolipoamide + TPP  (cytosol)
   Genes: SKB03830.1

9. 2-Oxoglutarate:Thiamin diphosphate 2-oxidoreductase(decarboxylating, EC 1.2.4.2
   2-Oxoglutarate + TPP + H+ => CO2 + 3-Carboxy-1-hydroxypropyl-ThPP  (cytosol)
   Genes: SKB03830.1

10. (S)-malate hydro-lyase (fumarate-forming), EC 4.2.1.2
   L-Malate <=> H2O + Fumarate  (cytosol)
   Genes: SKB02199.1 or SKA81700.1

11. Isocitrate:NADP+ oxidoreductase (decarboxylating), EC 1.1.1.42
   Isocitrate + NADP <=> NADPH + H+ + Oxalosuccinate  (cytosol)
   Genes: SKB00635.1

12. oxalosuccinate carboxy-lyase (2-oxoglutarate-forming), EC 1.1.1.42, 4.1.1.-
   Oxalosuccinate + H+ => CO2 + 2-Oxoglutarate  (cytosol)
   Genes: SKB00635.1

13. 2-oxoglutarate:ferredoxin oxidoreductase (decarboxylating), EC 1.2.7.3
   CoA + 2-Oxoglutarate + 2 Oxidizedferredoxin => CO2 + H+ + Succinyl-CoA + 2 Reducedferredoxin  (cytosol)
   Genes: SKA99639.1 or SKA80331.1 or SKA80331.1

Subsystem: Citrate cycle (TCA cycle)